Vitamin A metabolism in Helicobacter pylori Hp H 5b
Subsystem of AGORA2 Helicobacter pylori Hp H 5b, a genome-scale metabolic model of Helicobacter pylori Hp H 5b, version 2.01. It holds 4 reactions and 5 genes.
Reactions are grouped by the subsystem they have in other AGORA2 strains.

- NAD+ + All-trans-Retinol ⇌ H+ + NADH + All-trans-Retinal in the cytoplasm. Retinol Dehydrogenase (All-Trans) (EC 1.1.1.1, 1.1.1.105), encoded by AYS03_RS07895 or AYS03_RS03725. Rhea 21287; KEGG R02124; MetaNetX MNXR103439.
- All-trans-Retinol ⇌ 11-cis-retinol in the cytoplasm. Retinol Isomerase (11-Cis) (EC 5.2.1.7), encoded by WP_000161082.1. MetaNetX MNXR104002.
- Palmitoyl-CoA (n-C16:0CoA) + 11-cis-retinol ⇌ 11-Cis-Retinyl-Palmitate + CoA in the cytoplasm. Long-Chain-Alcohol O-Fatty-Acyltransferase (EC 2.3.1.75, 2.3.1.76, 2.3.1.135), encoded by WP_001191506.1 or AYS03_RS05585. KEGG R08381.
- Acyl coenzyme A + All-trans-Retinol ⇌ Retinyl Ester + CoA + H+ in the cytoplasm. Acyl-CoA:retinol O-acyltransferase, encoded by WP_001191506.1 or AYS03_RS05585.